iGC535_HighFructose (cristalzucsd/Nitrosomonaseuropaea): genome-scale metabolic model of an organism or community that the file does not name
File iGC535_HighFructose.xml in the GitHub repository cristalzucsd/Nitrosomonaseuropaea.

The model has 1149 reactions, 1114 metabolites and 532 genes. Metabolites by compartment: cytosol 758, periplasm 233, extracellular space 123.
The model file names no subsystems; reactions are grouped by the subsystem or pathway that their identifiers have in BiGG, VMH, KEGG or MetaCyc, so a group may be only a fragment of its pathway.

Subsystems (reactions, genes):
- Transport, Inner Membrane: 144, 44
- Cofactor and Prosthetic Group Biosynthesis: 138, 112
- Cell Envelope Biosynthesis: 111, 37
- Exchange and demand reactions: 109, 0
- Glycerophospholipid metabolism: 81, 11
- Nucleotide Salvage Pathway: 65, 25
- Transport, Outer Membrane Porin: 51, 3
- Inorganic Ion Transport and Metabolism: 39, 28
- Murein Recycling: 27, 14
- Transport: 26, 17
- Purine and Pyrimidine Biosynthesis: 23, 25
- Membrane Lipid Metabolism: 21, 10
- Arginine and proline metabolism: 20, 19
- Tyrosine, Tryptophan, and Phenylalanine Metabolism: 19, 20
- Alternate Carbon Metabolism: 19, 19
- tRNA charging: 17, 20
- Glycolysis / Gluconeogenesis: 16, 22
- Valine, leucine, and isoleucine metabolism: 15, 10
- Threonine and Lysine Metabolism: 14, 15
- Vitamins and Cofactor Biosynthesis: 11, 3
- Methionine Metabolism: 11, 10
- Oxidative Phosphorylation: 11, 33
- Histidine metabolism: 10, 12
- Pentose phosphate pathway: 10, 8
- Folate Metabolism: 10, 13
- Citric Acid Cycle: 9, 16
- Cysteine Metabolism: 9, 14
- Reactions with no subsystem: 9, 10
- Murein Biosynthesis: 9, 6
- Glycine and Serine Metabolism: 6, 9
- Pyruvate metabolism: 5, 6
- Alanine and Aspartate Metabolism: 5, 6
- Intracellular demand: 4, 0
- Anaplerotic Reactions: 4, 5
- Lipopolysaccharide Biosynthesis / Recycling: 4, 2
- Metabolite Repair: 4, 1
- Transport, Outer Membrane: 4, 2
- Biomass and maintenance functions: 3, 16
- Nicotinate and nicotinamide metabolism: 3, 1
- Glutamate metabolism: 3, 3
- Amino Acid Metabolism: 3, 2
- Nucleotide Metabolism: 2, 2
- Butanoate metabolism: 2, 4
- Folate biosynthesis: 2, 2
- Riboflavin metabolism: 2, 2
- Fatty acid activation: 2, 4
- Teichoic acid biosynthesis: 2, 0
- Energy Metabolism: 2, 3
- Central Metabolism: 2, 3
- ROS Detoxification: 2, 2
- Nucleotides: 2, 1
- Purine metabolism: 2, 1
- iron metabolism: 2, 2
- Calvin cycle/Pentose phosphate pathway: 2, 2
- IMP Biosynthesis: 1, 1
- Nitrogen metabolism: 1, 1
- Phenylalanine, tyrosine and tryptophan biosynthesis: 1, 2
- Sulfur metabolism: 1, 1
- Wood Ljungadhl Pathway: 1, 1
- Porphyrin and chlorophyll metabolism: 1, 1
- Fatty Acid Degradation: 1, 4
- Cholesterol metabolism: 1, 1
- Glycine, serine and threonine metabolism: 1, 2
- One carbon pool by folate: 1, 2
- NAD Metabolism: 1, 1
- Selenoamino acid metabolism: 1, 1
- Aminosugar metabolism: 1, 2
- Benzoate degradation: 1, 2
- Methylglyoxal Metabolism: 1, 1
- Glutathione metabolism: 1, 1
- Cofactor and Prosthetic Group Metabolism: 1, 3
- Fructose and mannose metabolism: 1, 1
- Aromatic Compound degradation: 1, 2
- Carbon fixation: 1, 2
- Glyoxylate and dicarboxylate metabolism: 1, 4

Biomass reaction Clostridium ljungdahlii biomass objective function (iAF1xxx) - WT - with 46.666 GAM estimate: 0.000202349 10-Formyltetrahydrofolate [cytosol] + 0.000202349 5-Methyltetrahydrofolate [cytosol] + 0.000253163 Acetyl-CoA [cytosol] + 0.000202349 Adenosylcobalamin [cytosol] + 0.381044 L-Alanine [cytosol] + 0.000202349 S-Adenosyl-L-methionine [cytosol] + 0.264721 L-Arginine [cytosol] + 0.148704 L-Asparagine [cytosol] + 0.218987 L-Aspartate [cytosol] + 46.7141 ATP [cytosol] + 1.81479e-06 Biotin [cytosol] + 0.00462589 Calcium [cytosol] + 0.000202349 Chorismate [cytosol] + 0.00462589 Chloride [cytosol] + 0.00242183 Cardiolipin (tetratetradecanoyl, n-C14:0) [cytosol] + 0.00731087 Cardiolipin (tetrahexadecanoyl, n-C16:0) [cytosol] + 0.0107054 Cardiolipin (tetrahexadec-9-enoyl, n-C16:1) [cytosol] + 0.000427382 Cardiolipin (tetraoctadec-11-enoyl, n-C18:1) [cytosol] + 0.000151535 Coenzyme A [cytosol] + 2.26848e-05 Co2+ [cytosol] + 0.0367349 CTP [cytosol] + 0.000629731 Copper [cytosol] + 0.0419466 L-Cysteine [cytosol] + 0.026466 DATP [cytosol] + 0.0118905 DCTP [cytosol] + 0.0118905 DGTP [cytosol] + 0.026466 DTTP [cytosol] + 0.000202349 Flavin adenine dinucleotide oxidized [cytosol] + 0.012542 Fe2+ [cytosol] + 0.177327 L-Glutamine [cytosol] + 0.246431 L-Glutamate [cytosol] + 0.29781 Glycine [cytosol] + 0.0591848 GTP [cytosol] + 42.656 H2O [cytosol] + 0.103064 L-Histidine [cytosol] + 0.263968 L-Isoleucine [cytosol] + 0.173475 Potassium [cytosol] + 0.438552 L-Leucine [cytosol] + 0.16992 L-Lysine [cytosol] + 2.81292e-05 Malonyl CoA [cytosol] + 0.100594 L-Methionine [cytosol] + 0.00770922 Magnesium [cytosol] + 0.000202349 5,10-Methylenetetrahydrofolate [cytosol] + 0.000614306 Manganese [cytosol] + 6.35176e-06 Molybdate [cytosol] + 0.00585904 Two linked disacharide tetrapeptide murein units (uncrosslinked, middle of chain) [extracellular space] + 0.00593254 Two disacharide linked murein units, tetrapeptide corsslinked tetrapeptide (A2pm->D-ala) (middle of chain) [extracellular space] + 0.000732267 Three disacharide linked murein units (tetrapeptide crosslinked tetrapeptide (A2pm->D-ala) & tetrapeptide corsslinked tetrapeptide (A2pm->D-ala)) (middle of chain) [extracellular space] + 0.00162151 Nicotinamide adenine dinucleotide [cytosol] + 4.08327e-05 Nicotinamide adenine dinucleotide - reduced [cytosol] + 0.000101628 Nicotinamide adenine dinucleotide phosphate [cytosol] + 0.000303977 Nicotinamide adenine dinucleotide phosphate - reduced [cytosol] + 0.0115647 Ammonium [cytosol] + 0.0363366 Phosphatidylethanolamine (ditetradecanoyl, n-C14:0) [cytosol] + 0.109669 Phosphatidylethanolamine (dihexadecanoyl, n-C16:0) [cytosol] + 0.16059 Phosphatidylethanolamine (dihexadec-9enoyl, n-C16:1) [cytosol] + 0.00641527 Phosphatidylethanolamine (dioctadec-11-enoyl, n-C18:1) [cytosol] + 0.00872005 Phosphatidylglycerol (ditetradecanoyl, n-C14:0) [cytosol] + 0.026319 Phosphatidylglycerol (dihexadecanoyl, n-C16:0) [cytosol] + 0.0385406 Phosphatidylglycerol (dihexadec-9-enoyl, n-C16:1) [cytosol] + 0.00153894 Phosphatidylglycerol (dioctadec-11-enoyl, n-C18:1) [cytosol] + 0.161805 L-Phenylalanine [cytosol] + 0.190096 L-Proline [cytosol] + 0.000202349 Pyridoxal 5'-phosphate [cytosol] + 0.000202349 Riboflavin [cytosol] + 0.251259 L-Serine [cytosol] + 0.00385461 Sulfate [cytosol] + 0.0140038 Glycerol teichoic acid (n=25), unlinked, D-ala (specific CL) [cytosol] + 0.000202349 5,6,7,8-Tetrahydrofolate [cytosol] + 0.000202349 Thiamine diphosphate [cytosol] + 0.226998 L-Threonine [cytosol] + 0.0560822 L-Tryptophan [cytosol] + 0.117348 L-Tyrosine [cytosol] + 4.99067e-05 Undecaprenyl diphosphate [cytosol] + 0.0396513 UTP [cytosol] + 0.276297 L-Valine [cytosol] + 0.000302162 Zinc [cytosol] => 46.666 ADP [cytosol] + 46.666 H+ [cytosol] + 46.6618 Phosphate [cytosol] + 0.286968 Diphosphate [cytosol]